Drug metabolism in Enterococcus faecalis Merz204
Subsystem of AGORA2 Enterococcus faecalis Merz204, a genome-scale metabolic model of Enterococcus faecalis Merz204, version 2.01. It holds 6 reactions and 7 genes.

- O2 + R788 (Fostamatinib) -> CO2 + H+ + phosphate + R406 in the cytosol. Alkaline Phosphatase (Fostamatinib), encoded by 1169249.3.2489.peg.
- Chloramphenicol + H+ + NADPH <-> H2O + NADP+ + Nitrosochloramphenicol in the cytosol. Chloramphenicol Microbiota nitroreduction, encoded by 1169249.3.361.peg.
- Clonazepam + 3 H+ + 3 NADPH <-> 7-Aminoclonazepam + 2 H2O + 3 NADP+ in the cytosol. Clonazepam Microbiota nitroreduction, encoded by 1169249.3.361.peg.
- Gemcitabine + H2O + H+ -> 2,2-Difluorodeoxyuridine + Ammonium in the cytosol. Cytidine Deaminase (Gemcitabine), encoded by 1169249.3.196.peg.
- 5-Fluorocytosine + H2O + H+ -> 5-Fluorouracil + Ammonium in the cytosol. Cytosine Deaminase (5-Fluorocytosine), encoded by 1169249.3.1051.peg or 1169249.3.1052.peg or 1169249.3.337.peg or 1169249.3.349.peg.
- 3 H+ + 3 NADPH + Nitrazepam, Benzalin, Neozepam <-> 7-Amino Nitrozepam + 2 H2O + 3 NADP+ in the cytosol. Nitrazepam Microbiota nitroreduction, encoded by 1169249.3.361.peg.